Lactobacillus plantarum WJL (Tjmoutinho/Lactobacillus): Pentose phosphate pathway
Organism: Lactiplantibacillus plantarum WJL
15 reactions and 20 genes.
The model file names no subsystems; reactions are grouped by the subsystem or pathway that their identifiers have in BiGG, VMH, KEGG or MetaCyc, so a group may be only a fragment of its pathway.

reaction | equation | compartment | EC | gene rule | PMID
beta-D-Glucose:NAD+ 1-oxoreductase | NAD + beta-D-Glucose ⇌ NADH + H+ + Gluconolactone | cytosol | 1.1.1.118, 1.1.1.47 | 1350466_._3_._peg_._2544 or 1350466_._3_._peg_._2544 | -
beta-D-Glucose:NADP+ 1-oxoreductase | NADP + beta-D-Glucose ⇌ NADPH + H+ + Gluconolactone | cytosol | 1.1.1.119, 1.1.1.47 | 1350466_._3_._peg_._2544 or 1350466_._3_._peg_._2544 | -
ATP:D-ribose 5-phosphotransferase | ATP + D-Ribose ⇌ ADP + H+ + ribose-5-phosphate | cytosol | 2.7.1.15 | 1350466_._3_._peg_._1981 or 1350466_._3_._peg_._2104 | -
ATP:D-ribose-5-phosphate diphosphotransferase | ATP + ribose-5-phosphate ⇌ AMP + H+ + PRPP | cytosol | 2.7.6.1 | 1350466_._3_._peg_._1439 or 1350466_._3_._peg_._1530 | -
Sedoheptulose-7-phosphate:D-glyceraldehyde-3-phosphate glycolaldehyde transferase | Glyceraldehyde3-phosphate + Sedoheptulose7-phosphate ⇌ ribose-5-phosphate + D-Xylulose5-phosphate | cytosol | 2.2.1.1 | 1350466_._3_._peg_._1280 or 1350466_._3_._peg_._1826 | -
D-Ribose 1,5-phosphomutase | Ribose 1-phosphate ⇌ ribose-5-phosphate | cytosol | 5.4.2.2, 5.4.2.7 | 1350466_._3_._peg_._1788 or 1350466_._3_._peg_._2582 | -
D-Ribulose-5-phosphate 3-epimerase | D-Ribulose5-phosphate ⇌ D-Xylulose5-phosphate | cytosol | 5.1.3.1 | 1350466_._3_._peg_._613 | -
D-Xylulose 5-phosphate D-glyceraldehyde-3-phosphate-lyase (adding phosphate; acetyl-phosphate-forming) | Phosphate + D-Xylulose5-phosphate → H2O + Glyceraldehyde3-phosphate + Acetylphosphate | cytosol | 4.1.2.22, 4.1.2.9 | 1350466_._3_._peg_._1268 or 1350466_._3_._peg_._879 | -
sedoheptulose-7-phosphate:D-glyceraldehyde-3-phosphate glyceronetransferase | Glyceraldehyde3-phosphate + Sedoheptulose7-phosphate ⇌ D-fructose-6-phosphate + D-Erythrose4-phosphate | cytosol | 2.2.1.2 | 1350466_._3_._peg_._1279 or 1350466_._3_._peg_._924 | -
ATP:2-dehydro-3-deoxy-D-gluconate 6-phosphotransferase | ATP + 2-keto-3-deoxygluconate ⇌ ADP + H+ + 2-Keto-3-deoxy-6-phosphogluconate | cytosol | 2.7.1.178, 2.7.1.45 | 1350466_._3_._peg_._975 | -
Deoxyribokinase | ADP + H+ + deoxyribose-5-phosphate ⇌ ATP + Thyminose | cytosol | 2.7.1.15 | 1350466_._3_._peg_._1981 or 1350466_._3_._peg_._2104 | -
ATP:D-Gluconate 6-phosphotransferase | ATP + GLCN ⇌ ADP + H+ + 6-Phospho-D-gluconate | cytosol | 2.7.1.12 | 1350466_._3_._peg_._2672 or 1350466_._3_._peg_._2672 | -
6-Phospho-D-gluconate:NADP+ 2-oxidoreductase (decarboxylating) | NADP + 6-Phospho-D-gluconate → NADPH + CO2 + D-Ribulose5-phosphate | cytosol | 1.1.1.351, 1.1.1.44 | 1350466_._3_._peg_._2484 or 1350466_._3_._peg_._2673 | -
beta-D-Glucose-6-phosphate:NADP+ 1-oxoreductase | NADP + beta-D-Glucose 6-phosphate ⇌ NADPH + H+ + 6-phospho-D-glucono-1-5-lactone | cytosol | 1.1.1.49 | 1350466_._3_._peg_._861 | -
6-Phospho-D-glucono-1,5-lactone lactonohydrolase | H2O + 6-phospho-D-glucono-1-5-lactone → H+ + 6-Phospho-D-gluconate | cytosol | 3.1.1.31 | 1350466_._3_._peg_._1391 | -

Genes: 1350466_._3_._peg_._2544, 1350466_._3_._peg_._1981, 1350466_._3_._peg_._2104, 1350466_._3_._peg_._975, 1350466_._3_._peg_._613, 1350466_._3_._peg_._1391, 1350466_._3_._peg_._1279, 1350466_._3_._peg_._924, 1350466_._3_._peg_._1439, 1350466_._3_._peg_._1530, 1350466_._3_._peg_._2484, 1350466_._3_._peg_._2673, 1350466_._3_._peg_._1268, 1350466_._3_._peg_._879, 1350466_._3_._peg_._1280, 1350466_._3_._peg_._1826, 1350466_._3_._peg_._2672, 1350466_._3_._peg_._861, 1350466_._3_._peg_._1788, 1350466_._3_._peg_._2582